One subsystem of AGORA2 Clostridium perfringens str 13, a genome-scale metabolic model of Clostridium perfringens str 13, version 2.01: 7 reactions and 10 genes.

reaction | equation | compartment | EC | gene rule | PMID
2,3-diaminopropanoate ammonia-lyase | 2,3-diaminopropionate + H2O <-> 2 Ammonium + Pyruvate | cytosol | - | WP_050738146.1 | -
N-(D-1-carboxyethyl)-beta-alanine:NAD+ oxidoreductase(beta-alanine-forming) | beta-Alanopine + H2O + NAD+ <-> beta-alanine + H+ + NADH + Pyruvate | cytosol | - | CPE_RS00545 | -
N-Acetyl-beta-alanine amidohydrolase | H2O + N-Acetyl-beta-alanine <-> Acetate + beta-alanine | cytosol | - | WP_011010806.1 or CPE_RS11145 | -
Aminobutyraldehyde Dehydrogenase | 4-Aminobutanal + H2O + NAD+ -> 4-Aminobutanoate + 2 H+ + NADH | cytosol | 1.2.1.-, 1.2.1.19, 1.2.1.3 | (WP_011010869.1 or CPE_RS11980) or (WP_011010669.1 or CPE_RS09785) | -
4-Aminobutyraldehyde:nad[c]+ oxidoreductase | 4-Aminobutanal + H2O + NADP+ <-> 4-Aminobutanoate + 2 H+ + NADPH | cytosol | 1.2.1.3 | WP_011010869.1 or CPE_RS11980 | -
beta-Alanyl-CoA cmmonia-lyase | beta-Alanyl-CoA <-> H+ + Ammonium + acryloyl-CoA(4-) | cytosol | - | CPE_RS03865 or WP_003480398.1 | -
Beta-Aminopropion Aldehyde:NAD+ Oxidoreductase | beta-Aminopropion aldehyde + H2O + NAD+ -> beta-alanine + 2 H+ + NADH | cytosol | - | CPE_RS11980 or WP_011010869.1 | -

Subsystem: Beta-alanine metabolism